One subsystem of blankName (saracardoso/Metabolic_Models), a genome-scale metabolic model of Homo sapiens: 27 reactions and 21 genes.

1. MAR01440, EC 1.1.1.34
   2 H+ + HMG-CoA + 2 NADPH → (R)-mevalonate + CoA + 2 NADP+  (cytosol)
   Genes: HMGCR
   Evidence: PMID 10698924, 11108725, 12454262, 3745272, 3883347

2. MAR01445, EC 2.7.1.36
   (R)-mevalonate + ATP → (R)-5-phosphomevalonate + ADP + H+  (cytosol)
   Genes: MVK
   Evidence: PMID 1377680, 14730012, 11108725, 11111075, 12121718, 14730012, 17180682, 7904598

3. MAR01448, EC 2.7.4.2
   (R)-5-diphosphomevalonate + ADP ⇌ (R)-5-phosphomevalonate + ATP  (cytosol)
   Genes: PMVK
   Evidence: PMID 16519518, 14729858, 10191291, 11108725, 12121718, 14729858, 17180682, 8663599

4. MAR01454, EC 5.3.3.2
   isopentenyl-pPP → dimethylallyl-PP  (cytosol)
   Genes: IDI1 or IDI2
   Evidence: PMID 8806705, 11108725, 12121718, 17180682, 8806705

5. MAR01465, EC 2.5.1.21
   PPi + presqualene-PP ⇌ 2 farnesyl-PP  (cytosol)
   Genes: FDFT1
   Evidence: PMID 10896663, 11108725, 1527001, 17180682, 7864626, 8509416

6. MAR01467, EC 2.5.1.21
   H+ + NADPH + presqualene-PP → NADP+ + PPi + squalene  (cytosol)
   Genes: FDFT1
   Evidence: PMID 10896663, 10449533, 1527001, 7864626, 8509416

7. MAR01470, EC 1.14.13.132
   H+ + NADPH + O2 + squalene → H2O + NADP+ + squalene 2,3-oxide  (cytosol)
   Genes: SQLE
   Evidence: PMID 10666321, 10484604, 10666321, 11108725, 7946524, 8993542

8. MAR01473, EC 5.4.99.7
   squalene 2,3-oxide → lanosterol  (cytosol)
   Genes: LSS
   Evidence: PMID 8593458, 5918048, 10484604, 11108725, 7639730, 7946524, 8993542

9. MAR01477, EC 1.14.13.70
   H+ + lanosterol + NADPH + O2 → 4,4-dimethyl-14alpha-hydroxymethyl-5alpha-cholesta-8,24-dien-3beta-ol + H2O + NADP+  (cytosol)
   Genes: CYP51A1 Closed in the default model.

10. MAR01478, EC 1.14.13.70
   4,4-dimethyl-14alpha-hydroxymethyl-5alpha-cholesta-8,24-dien-3beta-ol + H+ + NADPH + O2 → 4,4-dimethyl-14alpha-formyl-5alpha-cholesta-8,24-dien-3beta-ol + 2 H2O + NADP+  (cytosol)
   Genes: CYP51A1 Closed in the default model.

11. MAR01479, EC 1.14.13.70
   4,4-dimethyl-14alpha-formyl-5alpha-cholesta-8,24-dien-3beta-ol + NADPH + O2 → 4,4-dimethyl-5alpha-cholesta-8,14,24-trien-3beta-ol + formate + H2O + NADP+  (cytosol)
   Genes: CYP51A1
   Evidence: PMID 11111101 Closed in the default model.

12. MAR01484, EC 1.3.1.70
   4,4-dimethyl-5alpha-cholesta-8,14,24-trien-3beta-ol + H+ + NADPH → 14-demethyllanosterol + NADP+  (cytosol)
   Genes: LBR or TM7SF2
   Evidence: PMID 16784888, 11969204, 7946524

13. MAR01490, EC 1.14.13.72
   14-demethyllanosterol + H+ + NADPH + O2 → 4alpha-hydroxymethyl-4beta-methyl-5alpha-cholesta-8,24-dien-3beta-ol + H2O + NADP+  (cytosol)
   Genes: MSMO1 or FAXDC2

14. MAR01493, EC 1.14.13.72
   4alpha-hydroxymethyl-4beta-methyl-5alpha-cholesta-8,24-dien-3beta-ol + H+ + NADPH + O2 → 4alpha-formyl-4beta-methyl-5alpha-cholesta-8,24-dien-3beta-ol + 2 H2O + NADP+  (cytosol)
   Genes: MSMO1 or FAXDC2

15. MAR01494, EC 1.14.13.72
   4alpha-formyl-4beta-methyl-5alpha-cholesta-8,24-dien-3beta-ol + H+ + NADPH + O2 → 4alpha-carboxy-4beta-methyl-5alpha-cholesta-8,24-dien-3beta-ol + H2O + NADP+  (cytosol)
   Genes: MSMO1 or FAXDC2

16. MAR01495, EC 1.1.1.170
   4alpha-carboxy-4beta-methyl-5alpha-cholesta-8,24-dien-3beta-ol + NADP+ → 3-keto-4-methylzymosterol + CO2 + H+ + NADPH  (cytosol)
   Genes: NSDHL or MAGEA2B or MAGEA2
   Evidence: PMID 10369263, 11969204, 12837764, 14506130, 7946524

17. MAR01500, EC 1.1.1.270
   3-keto-4-methylzymosterol + 3 H+ + NADP+ ⇌ 4alpha-methylzymosterol + NADPH  (cytosol)
   Genes: HSD17B7
   Evidence: PMID 11969204, 10544267, 12732193, 12829805

18. MAR01502, EC 1.14.13.72
   4alpha-methylzymosterol + H+ + NADPH + O2 → 4alpha-hydroxymethyl-5alpha-cholesta-8,24-dien-3beta-ol + H2O + NADP+  (cytosol)
   Genes: MSMO1 or FAXDC2

19. MAR01503, EC 1.14.13.72
   4alpha-hydroxymethyl-5alpha-cholesta-8,24-dien-3beta-ol + H+ + NADPH + O2 → 4alpha-formyl-5alpha-cholesta-8,24-dien-3beta-ol + 2 H2O + NADP+  (cytosol)
   Genes: MSMO1 or FAXDC2

20. MAR01504, EC 1.14.13.72
   4alpha-formyl-5alpha-cholesta-8,24-dien-3beta-ol + H+ + NADPH + O2 → 4alpha-carboxy-5alpha-cholesta-8,24-dien-3beta-ol + H2O + NADP+  (cytosol)
   Genes: MSMO1 or FAXDC2

21. MAR01505, EC 1.1.1.170
   4alpha-carboxy-5alpha-cholesta-8,24-dien-3beta-ol + NADP+ → 5alpha-cholesta-8,24-dien-3-one + CO2 + H+ + NADPH  (cytosol)
   Genes: NSDHL
   Evidence: PMID 14506130

22. MAR01509, EC 1.1.1.270
   5alpha-cholesta-8,24-dien-3-one + H+ + NADPH → NADP+ + zymosterol  (cytosol)
   Genes: HSD17B7
   Evidence: PMID 11969204

23. MAR01512, EC 5.3.3.5
   zymosterol → 5alpha-cholesta-7,24-dien-3beta-ol  (cytosol)
   Genes: EBP
   Evidence: PMID 10391218, 10391219, 12133002, 2422166, 7946524

24. MAR01516, EC 1.14.21.6
   5alpha-cholesta-7,24-dien-3beta-ol + H+ + NADPH + O2 → 7-dehydrodesmosterol + 2 H2O + NADP+  (cytosol)
   Genes: SC5D
   Evidence: PMID 12189593, 12812989, 11969204

25. MAR01519, EC 1.3.1.21
   7-dehydrodesmosterol + H+ + NADPH → desmosterol + NADP+  (cytosol)
   Genes: DHCR7
   Evidence: PMID 9465114, 15670717, 9465114, 11111101

26. MAR01526, EC 1.3.1.72
   desmosterol + H+ + NADPH → cholesterol + NADP+  (cytosol)
   Genes: DHCR24
   Evidence: PMID 11519011, 15670717, 7946524, 9465114

27. MAR01496, EC 1.1.1.170
   4alpha-carboxy-4beta-methyl-5alpha-cholesta-8,24-dien-3beta-ol + NAD+ → 3-keto-4-methylzymosterol + CO2 + H+ + NADH  (cytosol)
   Genes: NSDHL
   Evidence: PMID 14506130, 10369263, 11969204, 12837764, 14506130, 7946524 Closed in the default model.

Subsystem: Cholesterol biosynthesis 1 (Bloch pathway)